One subsystem of filtered-Reactions.tbl (DriesClose/Validation-PaRMMoSaHN), a genome-scale metabolic model of an organism or community that the file does not name: 7 reactions and 3 genes.

1. L-Aspartate:2-oxoglutarate aminotransferase, EC 2.6.1.1
   2-Oxoglutarate + L-Aspartate <=> L-Glutamate + Oxaloacetate  (cytosol)
   Genes: NOEMGP_12130 or NOEMGP_17970 or NOEMGP_22015

2. L-Phenylalanine:2-oxoglutarate aminotransferase, EC 2.6.1.1, 2.6.1.57, 2.6.1.27
   2-Oxoglutarate + L-Phenylalanine <=> L-Glutamate + Phenylpyruvate  (cytosol)
   Genes: NOEMGP_12130 or NOEMGP_17970 or NOEMGP_22015

3. L-Tyrosine:2-oxoglutarate aminotransferase, EC 2.6.1.1
   2-Oxoglutarate + L-Tyrosine <=> L-Glutamate + p-hydroxyphenylpyruvate  (cytosol)
   Genes: NOEMGP_12130 or NOEMGP_17970 or NOEMGP_22015

4. L-Cysteine:2-oxoglutarate aminotransferase, EC 2.6.1.1
   2-Oxoglutarate + L-Cysteine <=> L-Glutamate + Mercaptopyruvate  (cytosol)
   Genes: NOEMGP_12130 or NOEMGP_17970 or NOEMGP_22015

5. L-Cysteate:2-oxoglutarate aminotransferase, EC 2.6.1.1
   2-Oxoglutarate + L-Cysteate <=> L-Glutamate + 3-Sulfopyruvate  (cytosol)
   Genes: NOEMGP_12130 or NOEMGP_17970 or NOEMGP_22015

6. 3-Sulfino-L-alanine:2-oxoglutarate aminotransferase, EC 2.6.1.1
   2-Oxoglutarate + 3-Sulfinoalanine <=> L-Glutamate + 3-Sulfinopyruvate  (cytosol)
   Genes: NOEMGP_12130 or NOEMGP_17970 or NOEMGP_22015

7. L-erythro-4-Hydroxyglutamate:2-oxoglutarate aminotransferase, EC 2.6.1.1
   2-Oxoglutarate + (2S,4R)-2-amino-4-hydroxypentanedioate <=> L-Glutamate + (2R)-2-hydroxy-4-oxopentanedioate  (cytosol)
   Genes: NOEMGP_12130 or NOEMGP_17970 or NOEMGP_22015

Subsystem: L-aspartate degradation I